output_pathwaytools_CFT073 (PaulineGHG/aucomana): cob(II)yrinate a,c-diamide biosynthesis II (late cobalt incorporation)
Organism: an organism or community that the file does not name
3 reactions and 4 genes.

reaction | equation | compartment | EC | gene rule | PMID
R341-RXN: CobB protein | hydrogenobyrinate + 2 L-glutamine + 2 ATP + 2 H2O => 2 H+ + 2 L-glutamate + hydrogenobyrinate a,c-diamide + 2 ADP + 2 phosphate | cytosol | - | c1395 | -
UROPORIIIMETHYLTRANSA-RXN: Siroheme synthase | S-adenosyl-L-methionine + uroporphyrinogen-III => H+ + S-adenosyl-L-homocysteine + precorrin-1 | cytosol | - | (c4263) or (c4144) or (c4722) | -
RXN-8675: Putative uroporphyrin-III C-methyltransferase | S-adenosyl-L-methionine + precorrin-1 => S-adenosyl-L-homocysteine + precorrin-2 | cytosol | - | (c4263) or (c4722) | -